AGORA2 Escherichia coli E1167: Nucleotide salvage pathway
Organism: Escherichia coli E1167
4 reactions and 6 genes.

reaction | equation | compartment | EC | gene rule | PMID
Adenine Phosphoribosyltransferase | Adenine + 5-Phospho-alpha-D-ribose 1-diphosphate => AMP + Diphosphate | cytosol | 2.4.2.7, 2.4.2.8 | ERBG_RS07150 or WP_000127356.1 | -
Guanine Phosphoribosyltransferase | Guanine + 5-Phospho-alpha-D-ribose 1-diphosphate => GMP + Diphosphate | cytosol | 2.4.2.22, 2.4.2.7, 2.4.2.8 | ERBG_RS14265 or ERBG_RS00790 | -
Hypoxanthine Phosphoribosyltransferase (Hypoxanthine) | Hypoxanthine + 5-Phospho-alpha-D-ribose 1-diphosphate => IMP + Diphosphate | cytosol | 2.4.2.8 | ERBG_RS14265 | -
uracil phosphoribosyltransferase | 5-Phospho-alpha-D-ribose 1-diphosphate + uracil => Diphosphate + UMP | cytosol | 2.4.2.9 | unknown gene and (ERBG_RS13440 or WP_001295473.1) | -